Thiamine metabolism in Companilactobacillus crustorum
Subsystem of Lactobacillus crustorum JCM 15951 (Tjmoutinho/Lactobacillus), a genome-scale metabolic model of Companilactobacillus crustorum. It holds 6 reactions and 5 genes.
The model file names no subsystems; reactions are grouped by the subsystem or pathway that their identifiers have in BiGG, VMH, KEGG or MetaCyc, so a group may be only a fragment of its pathway.

- ATP + Thiamin ⇌ AMP + TPP + H+ in the cytosol. ATP:thiamine diphosphotransferase (EC 2.7.6.2), encoded by 1423737_._3_._peg_._1200.
- ATP + H+ + Thiamine phosphate ⇌ ADP + TPP in the cytosol. ATP:thiamin-phosphate phosphotransferase (EC 2.7.4.16), encoded by 1423737_._3_._peg_._1701.
- H2O + Thiamin → H+ + Toxopyrimidine + 4-Methyl-5--2-hydroxyethyl-thiazole in the cytosol. Thiamin hydrolase (EC 3.5.99.2), encoded by 1423737_._3_._peg_._2003.
- ATP + Toxopyrimidine ⇌ ADP + H+ + 4-Amino-5-phosphomethyl-2-methylpyrimidine in the cytosol. ATP:4-amino-5-hydroxymethyl-2-methylpyrimidine 5-phosphotransferase (EC 2.7.1.49), encoded by 1423737_._3_._peg_._1980.
- ATP + H+ + 4-Amino-5-phosphomethyl-2-methylpyrimidine ⇌ ADP + 4-Amino-2-methyl-5-diphosphomethylpyrimidine in the cytosol. ATP:4-amino-2-methyl-5-phosphomethylpyrimidine phosphotransferase (EC 2.7.4.7), encoded by 1423737_._3_._peg_._1980.
- Pyruvate + H+ + Glyceraldehyde3-phosphate → CO2 + 1-deoxy-D-xylulose5-phosphate in the cytosol. 1-Deoxy-D-xylulose-5-phosphate pyruvate-lyase (carboxylating) (EC 2.2.1.7), encoded by 1423737_._3_._peg_._2004.